One subsystem of Escherichia coli str. K-12 substr. MG1655 (brsynth/rpExtractSink), a genome-scale metabolic model of Escherichia coli K-12: 44 reactions and 23 genes.
The model file names no subsystems; reactions are grouped by the subsystem or pathway that their identifiers have in BiGG, VMH, KEGG or MetaCyc, so a group may be only a fragment of its pathway.

reaction | equation | compartment | EC | gene rule | PMID
R28766662 | AMP + ATP <-> 2 ADP | cytoplasm | 2.7.4.3 | KAD_ECOLI | -
R36C11FB5 | guanine + 5-phospho-alpha-D-ribose 1-diphosphate -> diphosphate + GMP | cytoplasm | 2.4.2.22, 2.4.2.7, 2.4.2.8 | HPRT_ECOLI or XGPT_ECOLI | -
R319FC596 | 2 H(+) + GMP + NADPH -> IMP + NH4(+) + NADP(+) | cytoplasm | 1.7.1.7 | GUAC_ECOLI | -
R66288949 | IMP + H2O + NAD(+) -> H(+) + NADH + XMP | cytoplasm | 1.1.1.205 | IMDH_ECOLI | -
RE1876561 | H2O + XMP + ATP + L-glutamine -> 2 H(+) + diphosphate + GMP + AMP + L-glutamate | cytoplasm | 6.3.5.2 | GUAA_ECOLI | -
RA22B3905 | GMP + H2O -> guanosine + phosphate | cytoplasm | 3.1.3.5 | SURE_ECOLI | -
R552B9837 | guanine + alpha-D-ribose 1-phosphate <-> guanosine + phosphate | cytoplasm | 2.4.2.1, 2.4.2.15 | DEOD_ECOLI or XAPA_ECOLI | -
R821343E1 | ATP + guanosine -> H(+) + GMP + ADP | cytoplasm | 2.7.1.73 | INGK_ECOLI | -
RE502D1FD | H2O + XMP -> xanthosine + phosphate | cytoplasm | 3.1.3.5 | SURE_ECOLI | -
R86A29F14 | H2O + xanthosine -> xanthine + D-ribose | cytoplasm | 3.2.2.1 | RIHC_ECOLI | -
R62A6333 | xanthine + 5-phospho-alpha-D-ribose 1-diphosphate -> diphosphate + XMP | cytoplasm | 2.4.2.22 | XGPT_ECOLI | -
RB5189393 | xanthine + alpha-D-ribose 1-phosphate <-> xanthosine + phosphate | cytoplasm | 2.4.2.-, 2.4.2.1 | XAPA_ECOLI | -
R8796A875 | IMP + H2O -> inosine + phosphate | cytoplasm | 3.1.3.5, 3.1.3.99 | SURE_ECOLI | -
R121989DB | ATP + inosine -> H(+) + IMP + ADP | cytoplasm | 2.7.1.73 | INGK_ECOLI | -
R4EA4F2F7 | hypoxanthine + alpha-D-ribose 1-phosphate <-> inosine + phosphate | cytoplasm | 2.4.2.1, 2.4.2.15 | DEOD_ECOLI or XAPA_ECOLI | -
RF9CBCBAA | H2O + inosine -> hypoxanthine + D-ribose | cytoplasm | 3.2.2.1, 3.2.2.2, 3.2.2.8 | RIHC_ECOLI | -
R5714A26 | hypoxanthine + 5-phospho-alpha-D-ribose 1-diphosphate -> diphosphate + IMP | cytoplasm | 2.4.2.8 | HPRT_ECOLI or XGPT_ECOLI | -
RAB7F323F | 2-deoxy-D-ribose 1-phosphate + hypoxanthine <-> phosphate + 2'-deoxyinosine | cytoplasm | 2.4.2.1, 2.4.2.4 | DEOD_ECOLI or XAPA_ECOLI | -
R40B289AD | H2O + XMP -> xanthosine + phosphate | periplasmic space | 3.1.3.5 | APHA_ECOLI or USHA_ECOLI | -
R432859D4 | GMP + H2O -> guanosine + phosphate | periplasmic space | 3.1.3.5 | APHA_ECOLI or USHA_ECOLI | -
R4F682028 | IMP + H2O -> inosine + phosphate | periplasmic space | 3.1.3.5, 3.1.3.99 | APHA_ECOLI or USHA_ECOLI | -
R525AE5C5 | H2O + ATP -> H(+) + diphosphate + AMP | cytoplasm | 3.6.1.8, 3.6.1.9 | MAZG_ECOLI | -
R5A5D106D | 2-deoxy-D-ribose 1-phosphate + guanine <-> 2'-deoxyguanosine + phosphate | cytoplasm | 2.4.2.1, 2.4.2.4 | DEOD_ECOLI or XAPA_ECOLI | -
R77447400 | H(+) + H2O + guanine -> NH4(+) + xanthine | cytoplasm | 3.5.4.3 | GUAD_ECOLI | -
R7E2E7140 | AMP + H2O -> adenosine + phosphate | periplasmic space | 3.1.3.5 | APHA_ECOLI or USHA_ECOLI | -
R815BFA1D | ATP + dGMP <-> dGDP + ADP | cytoplasm | 2.7.4.12, 2.7.4.13, 2.7.4.8 | KGUA_ECOLI | -
R85F605B7 | H2O + dAMP -> 2'-deoxyadenosine + phosphate | periplasmic space | 3.1.3.5, 3.1.3.89 | APHA_ECOLI or USHA_ECOLI | -
R91C4DFB8 | 3'-AMP + H2O -> adenosine + phosphate | periplasmic space | 3.1.3.6 | CPDB_ECOLI | -
R96A43781 | H2O + dGMP -> 2'-deoxyguanosine + phosphate | cytoplasm | 3.1.3.5, 3.1.3.89 | 5DNU_ECOLI or SURE_ECOLI | -
RC16F2CB0 | AMP + H2O -> adenosine + phosphate | cytoplasm | 3.1.3.5 | SURE_ECOLI | -
R44757C01 | adenine + alpha-D-ribose 1-phosphate <-> adenosine + phosphate | cytoplasm | 2.4.2.1 | DEOD_ECOLI | -
R54EE4D23 | H2O + adenosine -> adenine + D-ribose | cytoplasm | 3.2.2.1, 3.2.2.7, 3.2.2.8 | RIHC_ECOLI | -
R156511C | 2-deoxy-D-ribose 1-phosphate + adenine <-> 2'-deoxyadenosine + phosphate | cytoplasm | 2.4.2.1, 2.4.2.4 | DEOD_ECOLI | -
R4BA51054 | H(+) + H2O + 2'-deoxyadenosine -> NH4(+) + 2'-deoxyinosine | cytoplasm | 3.5.4.4 | ADD_ECOLI | -
R9C45651E | H(+) + adenine + H2O -> NH4(+) + hypoxanthine | cytoplasm | 3.5.4.2 | ADEC_ECOLI | -
RCB51EE07 | adenine + 5-phospho-alpha-D-ribose 1-diphosphate -> diphosphate + AMP | cytoplasm | 2.4.2.7, 2.4.2.8 | APT_ECOLI | -
R973F82C0 | H(+) + H2O + adenosine -> NH4(+) + inosine | cytoplasm | 3.5.4.4 | ADD_ECOLI | -
RCA3AEEE9 | adenosine + ATP -> H(+) + AMP + ADP | cytoplasm | 2.7.1.20, 2.7.1.74 | KAD_ECOLI | -
RC2D8CC50 | ATP + GDP <-> GTP + ADP | cytoplasm | 2.7.4.6 | KAD_ECOLI or NDK_ECOLI | -
RC7CCC580 | H2O + dGTP -> H(+) + triphosphate + 2'-deoxyguanosine | cytoplasm | 3.1.5.1 | DGTP_ECOLI | -
RD1F58F26 | dADP + ADP <-> ATP + dAMP | cytoplasm | 2.7.4.11, 2.7.4.13, 2.7.4.3 | KAD_ECOLI | -
R797FEAF7 | H2O + dAMP -> 2'-deoxyadenosine + phosphate | cytoplasm | 3.1.3.5, 3.1.3.89 | 5DNU_ECOLI or SURE_ECOLI | -
RF6B64CF0 | H2O + dGMP -> 2'-deoxyguanosine + phosphate | periplasmic space | 3.1.3.5, 3.1.3.89 | APHA_ECOLI or USHA_ECOLI | -
RFB2140F8 | H2O + 3'-GMP -> guanosine + phosphate | periplasmic space | 3.1.3.6 | CPDB_ECOLI | -

Genes: INGK_ECOLI, DEOD_ECOLI, KAD_ECOLI, GUAC_ECOLI, HPRT_ECOLI, XGPT_ECOLI, APHA_ECOLI, USHA_ECOLI, ADD_ECOLI, XAPA_ECOLI, MAZG_ECOLI, RIHC_ECOLI, IMDH_ECOLI, GUAD_ECOLI, 5DNU_ECOLI, SURE_ECOLI, KGUA_ECOLI, CPDB_ECOLI, ADEC_ECOLI, NDK_ECOLI, DGTP_ECOLI, APT_ECOLI, GUAA_ECOLI

Subsystem: seed:Purine conversions/GDP to GTP